Model Exported from COBRA Toolbox (Apolinario8/UC_projeto): Urea cycle/amino group metabolism
Organism: an organism or community that the file does not name
3 reactions and 3 genes.
The model file names no subsystems; reactions are grouped by the subsystem or pathway that their identifiers have in BiGG, VMH, KEGG or MetaCyc, so a group may be only a fragment of its pathway.

reaction | equation | compartment | EC | gene rule | PMID
UREAtm: Urea active transporter, mitochondrial | Sodium [cytoplasm] + Urea [cytoplasm] <=> Sodium [mitochondrion] + Urea [mitochondrion] | several | - | COBRAProtein49 | -
ORNTArm: L-Ornithine:2-oxo-acid aminotransferase | 2-Oxoglutarate + L-Ornithine <=> L-Glutamate 5-semialdehyde + L-Glutamate | mitochondrion | 2.6.1.13 | COBRAProtein96 | -
HCO3Em: carbonate dehydratase (HCO3 equilibration reaction), irreversible, mitochondrial | H+ + Bicarbonate <=> CO2 + H2O | mitochondrion | 4.2.1.1 | COBRAProtein180 | -

Genes: COBRAProtein49, COBRAProtein96, COBRAProtein180